Fatty Acid Biosynthesis FASII in Shewanella putrefaciens
Subsystem of Shewanella_putrefaciens_CN-32_SEED_model (yw595/SEED), a genome-scale metabolic model of Shewanella putrefaciens. It holds 27 reactions and 13 genes.

- (R)-3-Hydroxydecanoyl-[acyl-carrier protein] ⇌ H2O + (2E)-Decenoyl-[acp] in the cytosol. (3R)-3-Hydroxybutanoyl-[acyl-carrier-protein] hydro-lyase (EC 2.3.1.85), encoded by (peg.1236) or (peg.1491).
- D-3-Hydroxyhexanoyl-[acp] ⇌ H2O + (2E)-Hexenoyl-[acp] in the cytosol. (3R)-3-Hydroxybutanoyl-[acyl-carrier-protein] hydro-lyase (EC 2.3.1.85), encoded by (peg.1236) or (peg.1491).
- NADP + (R)-3-Hydroxyoctanoyl-[acyl-carrier protein] ⇌ NADPH + H+ + 3-oxooctanoyl-acp in the cytosol. (3R)-3-Hydroxyoctanoyl-[acyl-carrier-protein]:NADP+ oxidoreductase (EC 1.1.1.100), encoded by (peg.1442) or (peg.2417).
- HMA ⇌ H2O + (2E)-Tetradecenoyl-[acp] in the cytosol. (3R)-3-Hydroxypalmitoyl-[acyl-carrier-protein] hydro-lyase (EC 2.3.1.85), encoded by (peg.1236) or (peg.1491).
- (R)-3-Hydroxyoctanoyl-[acyl-carrier protein] ⇌ H2O + (2E)-Octenoyl-[acp] in the cytosol. (3R)-3-Hydroxybutanoyl-[acyl-carrier-protein] hydro-lyase (EC 2.3.1.85), encoded by (peg.1236) or (peg.1491).
- NADP + HMA ⇌ NADPH + H+ + 3-oxotetradecanoyl-acp in the cytosol. (3R)-3-Hydroxytetradecanoyl-[acyl-carrier-protein]:NADP+ (EC 1.1.1.100), encoded by (peg.1442) or (peg.2417).
- NADP + D-3-Hydroxyhexanoyl-[acp] ⇌ NADPH + H+ + 3-Oxohexanoyl-[acp] in the cytosol. (3R)-3-Hydroxyhexanoyl-[acyl-carrier-protein]:NADP+ oxidoreductase (EC 1.1.1.100), encoded by (peg.1442) or (peg.2417).
- NADP + (R)-3-Hydroxybutanoyl-[acyl-carrier protein] ⇌ NADPH + H+ + Acetoacetyl-ACP in the cytosol. (3R)-3-Hydroxybutanoyl-[acyl-carrier protein]:NADP+ oxidoreductase (EC 1.1.1.100), encoded by (peg.1442) or (peg.2417).
- NADP + (R)-3-Hydroxydecanoyl-[acyl-carrier protein] ⇌ NADPH + H+ + 3-oxodecanoyl-acp in the cytosol. (3R)-3-Hydroxydecanoyl-[acyl-carrier-protein]:NADP+ oxidoreductase (EC 1.1.1.100), encoded by (peg.1442) or (peg.2417).
- R-3-hydroxypalmitoyl-acyl-carrierprotein- ⇌ H2O + (2E)-Hexadecenoyl-[acp] in the cytosol. (3R)-3-Hydroxypalmitoyl-[acyl-carrier-protein] hydro-lyase (EC 2.3.1.85), encoded by (peg.1236) or (peg.1491).
- (R)-3-Hydroxybutanoyl-[acyl-carrier protein] ⇌ H2O + But-2-enoyl-[acyl-carrier protein] in the cytosol. (3R)-3-Hydroxybutanoyl-[acyl-carrier-protein] hydro-lyase (EC 4.2.1.58), encoded by (peg.1236) or (peg.1491).
- NADP + D-3-Hydroxydodecanoyl-[acp] ⇌ NADPH + H+ + 3-oxododecanoyl-acp in the cytosol. (3R)-3-Hydroxydodecanoyl-[acyl-carrier-protein]:NADP+ oxidoreductase (EC 1.1.1.100), encoded by (peg.1442) or (peg.2417).
- D-3-Hydroxydodecanoyl-[acp] ⇌ H2O + (2E)-Dodecenoyl-[acp] in the cytosol. (3R)-3-Hydroxybutanoyl-[acyl-carrier-protein] hydro-lyase (EC 2.3.1.85), encoded by (peg.1236) or (peg.1491).
- NADP + R-3-hydroxypalmitoyl-acyl-carrierprotein- ⇌ NADPH + H+ + 3-oxohexadecanoyl-acp in the cytosol. (3R)-3-Hydroxypalmitoyl-[acyl-carrier-protein]:NADP+ oxidoreductase (EC 1.1.1.100), encoded by (peg.1442) or (peg.2417).
- H+ + Decanoyl-ACP + Malonyl-acyl-carrierprotein- → CO2 + 3-oxododecanoyl-acp + ACP in the cytosol. Decanoyl-[acyl-carrier protein]:malonyl-[acyl-carrier-protein] (EC 2.3.1.41), encoded by (peg.1319 and peg.1444) or (peg.1440 and peg.1444) or (peg.2247).
- H2O + ACP ⇌ Phosphopantetheine + apo-ACP in the cytosol. [Acyl-carrier-protein] 4'-pantetheine-phosphohydrolase (EC 3.1.4.14), encoded by peg.2290.
- CoA + apo-ACP ⇌ Adenosine 3-5-bisphosphate + ACP in the cytosol. CoA:apo-[acyl-carrier-protein] pantetheinephosphotransferase (EC 2.7.8.-, 2.7.8.7), encoded by peg.1048.
- Acetyl-CoA + ACP ⇌ CoA + Acetyl-ACP in the cytosol. acetyl-CoA:[acyl-carrier-protein] S-acetyltransferase (EC 2.3.1.180), encoded by (peg.1319 and peg.1444) or (peg.1440 and peg.1444).
- H+ + Malonyl-acyl-carrierprotein- + Acetyl-ACP → CO2 + Acetoacetyl-ACP + ACP in the cytosol. Acyl-[acyl-carrier-protein]:malonyl-[acyl-carrier-protein] (EC 2.3.1.41), encoded by (peg.1319 and peg.1444) or (peg.1440 and peg.1444) or (peg.2247).
- Malonyl-CoA + ACP ⇌ CoA + Malonyl-acyl-carrierprotein- in the cytosol. malonyl-ACP:[acyl-carrier-protein] transferase (EC 2.3.1.39), encoded by peg.1441.
- H+ + Butyryl-ACP + Malonyl-acyl-carrierprotein- → CO2 + 3-Oxohexanoyl-[acp] + ACP in the cytosol. butyryl-[acyl-carrier protein]:malonyl-[acyl-carrier-protein] (EC 2.3.1.41), encoded by (peg.1319 and peg.1444) or (peg.1440 and peg.1444) or (peg.2247).
- H+ + Myristoyl-ACP + Malonyl-acyl-carrierprotein- → CO2 + 3-oxohexadecanoyl-acp + ACP in the cytosol. Tetradecanoyl-[acyl-carrier protein]:malonyl-[acyl-carrier-protein] (EC 2.3.1.41), encoded by (peg.1319 and peg.1444) or (peg.1440 and peg.1444) or (peg.2247).
- H+ + Hexanoyl-ACP + Malonyl-acyl-carrierprotein- → CO2 + 3-oxooctanoyl-acp + ACP in the cytosol. hexanoyl-[acyl-carrier protein]:malonyl-[acyl-carrier-protein] (EC 2.3.1.41), encoded by (peg.1319 and peg.1444) or (peg.1440 and peg.1444) or (peg.2247).
- H+ + Dodecanoyl-ACP + Malonyl-acyl-carrierprotein- → CO2 + 3-oxotetradecanoyl-acp + ACP in the cytosol. dodecanoyl-[acyl-carrier-protein]:malonyl-[acyl-carrier-protein] (EC 2.3.1.41), encoded by (peg.1319 and peg.1444) or (peg.1440 and peg.1444) or (peg.2247).
- H+ + Octanoyl-ACP + Malonyl-acyl-carrierprotein- → CO2 + 3-oxodecanoyl-acp + ACP in the cytosol. Octanoyl-[acyl-carrier protein]:malonyl-[acyl-carrier-protein] (EC 2.3.1.41), encoded by (peg.1319 and peg.1444) or (peg.1440 and peg.1444) or (peg.2247).
- Acetyl-CoA + Carboxybiotin-carboxyl-carrier protein ⇌ Malonyl-CoA + Holo-[carboxylase] in the cytosol. Acetyl-CoA:carbon-dioxide ligase (ADP-forming) (EC 6.4.1.2), encoded by peg.2908.
- ATP + H2CO3 + Holo-[carboxylase] ⇌ ADP + Phosphate + H+ + Carboxybiotin-carboxyl-carrier protein in the cytosol. biotin-carboxyl-carrier-protein:carbon-dioxide ligase (ADP-forming) (EC 6.3.4.14), encoded by peg.2908 and peg.3490.

Genes: peg.1236, peg.1491, peg.1442, peg.2417, peg.1319, peg.1444, peg.1440, peg.2247, peg.2908, peg.2290, peg.1048, peg.3490, peg.1441